AGORA2 Acinetobacter baumannii AB 908 13: Phenylalanine metabolism
Organism: Acinetobacter baumannii AB 908 13
18 reactions and 25 genes.

reaction | equation | compartment | EC | gene rule | PMID
3-deoxy-D-arabino-heptulosonate 7-phosphate synthetase | D-Erythrose 4-phosphate + H2O + Phosphoenolpyruvate -> 2-Dehydro-3-deoxy-D-arabino-heptonate 7-phosphate + phosphate | cytosol | 4.1.2.15 | unknown gene and (B763_RS0119080 or B763_RS0111810) and unknown gene | -
3-dehydroquinate synthase | 2-Dehydro-3-deoxy-D-arabino-heptonate 7-phosphate -> 3-Dehydroquinate + phosphate | cytosol | 4.2.3.4 | B763_RS0102900 | -
3-dehydroquinate dehydratase, irreversible | 3-Dehydroquinate -> 3-Dehydroshikimate + H2O | cytosol | 4.2.1.10 | B763_RS0103400 or B763_RS0102450 | -
3-Dehydroshikimate hydro-lyase | 3-Dehydroshikimate -> Protocatechuate + H2O | cytosol | 4.2.1.118 | B763_RS0103395 | -
shikimate dehydrogenase | 3-Dehydroshikimate + H+ + NADPH <-> NADP+ + Shikimate | cytosol | 1.1.1.25 | B763_RS0100920 | -
shikimate kinase | ATP + Shikimate -> ADP + H+ + Shikimate 5-phosphate | cytosol | 2.7.1.71 | 1221267.3.556_1.peg | -
3-phosphoshikimate 1-carboxyvinyltransferase | Phosphoenolpyruvate + Shikimate 5-phosphate <-> 5-O-(1-Carboxyvinyl)-3-phosphoshikimate + phosphate | cytosol | 2.5.1.19 | 1221267.3.1308_23_6.peg | -
chorismate synthase | 5-O-(1-Carboxyvinyl)-3-phosphoshikimate -> chorismate + phosphate | cytosol | 4.2.3.5 | 1221267.3.3628.peg | -
chorismate mutase | chorismate -> Prephenate | cytosol | 5.4.99.5 | 1221267.3.1307_10_13.peg | -
L-arogenate:2-oxoglutarate aminotransferase | L-Arogenate + Oxaloacetate <-> L-aspartate + Prephenate | cytosol | 2.6.1.57 | 1221267.3.1259_16.peg or 1221267.3.1288_21.peg or 1221267.3.1501_21.peg or 1221267.3.1698_21.peg or 1221267.3.2360_21.peg or 1221267.3.2643_21.peg or 1221267.3.3335_20.peg or 1221267.3.460_21.peg or 1221267.3.984_21.peg or 1221267.3.999_21.peg | -
prephenate dehydratase | H+ + Prephenate -> CO2 + H2O + keto-phenylpyruvate | cytosol | 4.2.1.51 | 1221267.3.1307_10_13.peg | -
Phenylalanine Transaminase | 2-Oxoglutarate + L-phenylalanine <-> L-glutamate + keto-phenylpyruvate | cytosol | 2.6.1.1, 2.6.1.42, 2.6.1.5, 2.6.1.57, 2.6.1.58, 2.6.1.9 | 1221267.3.1259_16.peg or 1221267.3.1288_21.peg or 1221267.3.1501_21.peg or 1221267.3.1698_21.peg or 1221267.3.2360_21.peg or 1221267.3.2643_21.peg or 1221267.3.3335_20.peg or 1221267.3.460_21.peg or 1221267.3.984_21.peg or 1221267.3.999_21.peg | -
Phenylpyruvate:Oxygen Oxidoreductase (Hydroxylating, Decarboxylating) | O2 + keto-phenylpyruvate -> 2-Hydroxyphenylacetate + CO2 | cytosol | 1.13.11.27 | B763_RS0108785 | -
Quinate:pyrroloquinoline-quinone 5-oxidoreductase | Pyrroloquinoline-quinone + Quinate -> 3-Dehydroquinate + Reduced pyrroloquinoline-quinone | cytosol | 1.1.99.25 | B763_RS0103385 | -
Phenylacetaldehyde:NAD+ Oxidoreductase Phenylalanine Metabolism Styrene Degradation | H2O + NAD+ + phenylacetaldehyde -> 2 H+ + NADH + phenylacetate | cytosol | 1.2.1.5 | B763_RS0103245 | -
Phenylacetate Coenzyme A Ligase | ATP + CoA + phenylacetate -> AMP + phenylacetyl-CoA(4-) + Diphosphate | cytosol | 6.2.1.30 | B763_RS0108530 | -
predicted multicomponent oxygenase/reductase subunit for phenylacetic acid degradation | H2O + O2 + phenylacetyl-CoA(4-) -> cis-dihydrodiol derivative of phenylacetyl-CoA | cytosol | 1.14.13.149 | - | -
Beta-ketoadipyl-CoA thiolase | CoA + cis-dihydrodiol derivative of phenylacetyl-CoA + H2O -> Acetyl-CoA + 3-hydroxyadipyl-CoA | cytosol | 2.3.1.16 | - | -